Glycerolipid metabolism - Paenarthrobacter sp. R1
KEGG pathway phrz00561
Organism: Paenarthrobacter sp. R1 (Prokaryotes > Bacteria > Actinomycetota > Paenarthrobacter)
The steps and any description are KEGG's general ones. This genome's genes are matched to them by orthology.
Only part of this genome's gene assignments is listed here.
Class: Metabolism > Lipid metabolism

Reactions
1-Acyl-sn-glycerol 3-phosphate => Phosphatidate. Phosphatidate + CoA <=> 1-Acyl-sn-glycerol 3-phosphate + Acyl-CoA (R02241, EC 2.3.1.51). Catalysed by 1-acyl-sn-glycerol-3-phosphate acyltransferase: QN084_02335, QN084_19555, QN084_19640, QN084_21830.
sn-Glycerol 3-phosphate => Glycerol. sn-Glycerol 3-phosphate + H2O <=> Glycerol + Orthophosphate (R00841, EC 3.1.3.21). Catalysed by glycerol-1-phosphatase: QN084_19440.
Glycerol => sn-Glycerol 3-phosphate. ATP + Glycerol <=> ADP + sn-Glycerol 3-phosphate (R00847, EC 2.7.1.30). Catalysed by glycerol kinase: glpK (QN084_00025).
Digalactosyl-diacylglycerol => 1,2-Diacyl-3-beta-D-galactosyl-sn-glycerol. Digalactosyl-diacylglycerol + H2O <=> 1,2-Diacyl-3-beta-D-galactosyl-sn-glycerol + D-Galactose (R04470, EC 3.2.1.22). Catalysed by alpha-galactosidase: QN084_06575.
Glycerone => Glycerone phosphate. Phosphoenolpyruvate + Glycerone <=> Pyruvate + Glycerone phosphate (R01012, EC 2.7.1.121). Catalysed by phosphoenolpyruvate---glycerone phosphotransferase subunit DhaK: QN084_09970, dhaK (QN084_11550); phosphoenolpyruvate---glycerone phosphotransferase subunit DhaL: dhaL (QN084_09965), dhaL (QN084_11555); phosphoenolpyruvate---glycerone phosphotransferase subunit DhaM: dhaM (QN084_11560).
D-Glycerate => 2-Phospho-D-glycerate. D-Glycerate + ATP <=> 2-Phospho-D-glycerate + ADP (R08572, EC 2.7.1.165). Catalysed by glycerate 2-kinase: QN084_07320, QN084_09835, QN084_11120.
Glycerol <=> D-Glyceraldehyde. Glycerol + NADP+ <=> D-Glyceraldehyde + NADPH + H+ (R01041, EC 1.1.1.2). Catalysed by alcohol dehydrogenase (NADP+): QN084_02990, QN084_21640.
